Pantothenate and CoA biosynthesis in Lactobacillus delbrueckii subsp. lactis
Subsystem of Lactobacillus delbrueckii subsp. lactis strain CNRZ700 (Tjmoutinho/Lactobacillus), a genome-scale metabolic model of Lactobacillus delbrueckii subsp. lactis. It holds 10 reactions and 5 genes.
The model file names no subsystems; reactions are grouped by the subsystem or pathway that their identifiers have in BiGG, VMH, KEGG or MetaCyc, so a group may be only a fragment of its pathway.

- ATP + PAN <-> ADP + H+ + 4-phosphopantothenate in the cytosol. ATP:pantothenate 4'-phosphotransferase (EC 2.7.1.33), encoded by 29397_._10_._peg_._1506 or 29397_._10_._peg_._1506.
- CTP + L-Cysteine + 4-phosphopantothenate -> PPi + CMP + 2 H+ + (R)-4'-Phosphopantothenoyl-L-cysteine in the cytosol. (R)-4'-Phosphopantothenate:L-cysteine ligase (EC 6.3.2.5), encoded by 29397_._10_._peg_._1466.
- ATP + N-Pantothenoylcysteine <-> ADP + H+ + (R)-4'-Phosphopantothenoyl-L-cysteine in the cytosol. ATP:pantothenate 4'-phosphotransferase (EC 2.7.1.33), encoded by 29397_._10_._peg_._1506.
- H+ + (R)-4'-Phosphopantothenoyl-L-cysteine -> CO2 + Phosphopantetheine in the cytosol. N-[(R)-4'-Phosphopantothenoyl]-L-cysteine carboxy-lyase (EC 4.1.1.36), encoded by 29397_._10_._peg_._1466 and 29397_._10_._peg_._1466.
- ATP + Phosphopantetheine <-> PPi + Dephospho-CoA in the cytosol. ATP:pantetheine-4'-phosphate adenylyltransferase (EC 2.7.7.3), encoded by 29397_._10_._peg_._40.
- ATP + Dephospho-CoA -> ADP + CoA + H+ in the cytosol. ATP:dephospho-CoA 3'-phosphotransferase (EC 2.7.1.24), encoded by 29397_._10_._peg_._1847.
- ATP + Pantetheine <-> ADP + H+ + Phosphopantetheine in the cytosol. ATP:pantothenate 4'-phosphotransferase (EC 2.7.1.33, 2.7.1.34), encoded by 29397_._10_._peg_._1506.
- ATP + L-Cysteine + 4-phosphopantothenate -> PPi + AMP + 2 H+ + (R)-4'-Phosphopantothenoyl-L-cysteine in the cytosol. (R)-4'-Phosphopantothenate:L-cysteine ligase (EC 6.3.2.5, 6.3.2.51), encoded by 29397_._10_._peg_._1466.
- H2O + 3-Methyl-2-oxobutanoate + 5-10-Methylenetetrahydrofolate <-> Tetrahydrofolate + 2-Dehydropantoate in the cytosol. 5,10-Methylenetetrahydrofolate:3-methyl-2-oxobutanoate hydroxymethyltransferase (EC 2.1.2.11), encoded by 29397_._10_._peg_._525.
- CoA + apo-ACP -> Adenosine 3-5-bisphosphate + ACP in the cytosol. CoA:apo-[acyl-carrier-protein] pantetheinephosphotransferase (EC 2.7.8.-, 2.7.8.7), no gene assigned.